L-lysine biosynthesis I in an organism or community that the file does not name
Subsystem of Cecum.out.p_ctg.gfa.seq.fa.len.linear.fa.bin.510 (ParkinsonLab/ChickenGIT_modeling), a genome-scale metabolic model of an organism or community that the file does not name. It holds 7 reactions and 4 genes.

reaction | equation | compartment | EC | gene rule | PMID
rxn00337_c0: ATP:L-aspartate 4-phosphotransferase | ATP + L-Aspartate <=> ADP + 4-Phospho-L-aspartate | cytosol | 2.7.2.4 | - | -
rxn01643_c0: L-Aspartate-4-semialdehyde:NADP+ oxidoreductase (phosphorylating) | Phosphate + NADP + L-Aspartate4-semialdehyde <=> H+ + NADPH + 4-Phospho-L-aspartate | cytosol | 1.2.1.11 | sequence_1_300472_301458 | -
rxn01644_c0: L-Aspartate-4-semialdehyde hydro-lyase (adding pyruvate and cyclizing) | Pyruvate + L-Aspartate4-semialdehyde => H2O + H+ + (2S,4S)-4-Hydroxy-2,3,4,5-tetrahydrodipicolinate | cytosol | 4.3.3.7, 4.2.1.52 | sequence_1_143071_143913 | -
rxn02928_c0: 2,3,4,5-Tetrahydrodipicolinate:NAD+ oxidoreductase | H+ + NADH + (2S,4S)-4-Hydroxy-2,3,4,5-tetrahydrodipicolinate => H2O + NAD + tetrahydrodipicolinate | cytosol | 1.17.1.8, 1.3.1.26 | sequence_1_144324_145064 | -
rxn02929_c0: 2,3,4,5-Tetrahydrodipicolinate:NADP+ oxidoreductase | H+ + NADPH + (2S,4S)-4-Hydroxy-2,3,4,5-tetrahydrodipicolinate => H2O + NADP + tetrahydrodipicolinate | cytosol | 1.17.1.8, 1.3.1.26 | sequence_1_144324_145064 | -
rxn01974_c0: LL-2,6-Diaminoheptanedioate 2-epimerase | LL-2,6-Diaminopimelate <=> meso-2,6-Diaminopimelate | cytosol | 5.1.1.7 | sequence_1_712499_711690 | -
rxn00313_c0: meso-2,6-diaminoheptanedioate carboxy-lyase (L-lysine-forming) | H+ + meso-2,6-Diaminopimelate => CO2 + L-Lysine | cytosol | 4.1.1.20 | - | -

Genes: sequence_1_300472_301458, sequence_1_143071_143913, sequence_1_712499_711690, sequence_1_144324_145064